One subsystem of GCF_964249895.1 (pascalaldo/bigg_models_data), a genome-scale metabolic model of an organism or community that the file does not name: 26 reactions and 20 genes.
The model file names no subsystems; reactions are grouped by the subsystem or pathway that their identifiers have in BiGG, VMH, KEGG or MetaCyc, so a group may be only a fragment of its pathway.

- Calcium [cytosol] + Sodium [periplasm] <=> Calcium [periplasm] + Sodium [cytosol]. Calcium / sodium antiporter (1:1), encoded by CLOINNGCF_964249895_18885.
- Cadmium [periplasm] => Cadmium [cytosol]. Cadmium (+2) transport in via permease (no H+), encoded by CLOINNGCF_964249895_12845.
- ATP [cytosol] + Fe2+ [periplasm] + H2O [cytosol] => ADP [cytosol] + Fe2+ [cytosol] + H+ [cytosol] + Phosphate [cytosol]. Iron (II) transport via ABC system (periplasm), encoded by CLOINNGCF_964249895_02845 or CLOINNGCF_964249895_06790.
- Fe2+ [periplasm] => Fe2+ [cytosol]. Iron (+2) transport in via permease (no H+), encoded by CLOINNGCF_964249895_12845.
- 4 Fe2+ + 4 H+ + O2 => 4 Iron (Fe3+) + 2 H2O in the periplasm. Ferroxidase (EC 1.16.3.1), no gene assigned.
- ATP [cytosol] + Iron (Fe3+) [periplasm] + H2O [cytosol] => ADP [cytosol] + Iron (Fe3+) [cytosol] + H+ [cytosol] + Phosphate [cytosol]. Iron (III) transport via ABC system (periplasm to cytoplasm) (EC 3.6.3.30), encoded by CLOINNGCF_964249895_14110.
- ATP [cytosol] + H2O [cytosol] + Magnesium [periplasm] => ADP [cytosol] + H+ [cytosol] + Magnesium [cytosol] + Phosphate [cytosol]. Magnesium (Mg+2) ABC transporter (ubtake, periplasm) (EC 3.6.3.2), encoded by CLOINNGCF_964249895_07580.
- Manganese [periplasm] => Manganese [cytosol]. Manganese transport in via permease (no H+), encoded by CLOINNGCF_964249895_12845.
- ATP [cytosol] + H2O [cytosol] + Manganese [periplasm] => ADP [cytosol] + H+ [cytosol] + Manganese [cytosol] + Phosphate [cytosol]. Manganese Mn2 transport via ABC system periplasm (EC 3.6.3.35), encoded by CLOINNGCF_964249895_18450.
- Ammonium [periplasm] <=> Ammonium [cytosol]. Ammonia reversible transport (periplasm), spontaneous (no gene).
- O2 [periplasm] <=> O2 [cytosol]. O2 transport via diffusion (periplasm), spontaneous (no gene).
- ATP [cytosol] + H2O [cytosol] + Phosphate [periplasm] => ADP [cytosol] + H+ [cytosol] + 2 Phosphate [cytosol]. Phosphate transport via ABC system (uptake, periplasm) (EC 3.6.3.27), encoded by CLOINNGCF_964249895_06335.
- ATP [cytosol] + H2O [cytosol] + Selenate [periplasm] => ADP [cytosol] + H+ [cytosol] + Phosphate [cytosol] + Selenate [cytosol]. Selenatenate transport via ABC system (periplasm), encoded by CLOINNGCF_964249895_08135 or CLOINNGCF_964249895_10555 or CLOINNGCF_964249895_15690.
- Menaquinol 8 + Selenate => H2O + Menaquinone 8 + Selenite in the cytosol. Selenate reductase, encoded by CLOINNGCF_964249895_02020.
- 2 H+ [periplasm] + Selenate [periplasm] => 2 H+ [cytosol] + Selenate [cytosol]. Selenate transport via proton symport (periplasm), encoded by CLOINNGCF_964249895_15690.
- 2 Chloride [cytosol] + H+ [periplasm] => 2 Chloride [periplasm] + H+ [cytosol]. Chloride transport out via proton antiport (2:1) (periplasm), encoded by CLOINNGCF_964249895_18920.
- Chloride [periplasm] => Chloride [cytosol]. Chloride ion transport in via diffusion (periplasm), no gene assigned.
- ATP [cytosol] + Co2+ [cytosol] + H2O [cytosol] => ADP [cytosol] + Co2+ [periplasm] + H+ [cytosol] + Phosphate [cytosol]. Cobalt (Co+2) ABC transporter (periplasm), encoded by CLOINNGCF_964249895_03435.
- Co2+ [periplasm] => Co2+ [cytosol]. Cobalt transport in via permease (no H+), encoded by CLOINNGCF_964249895_12845.
- ATP [cytosol] + Co2+ [periplasm] + H2O [cytosol] => ADP [cytosol] + Co2+ [cytosol] + H+ [cytosol] + Phosphate [cytosol]. Cobalt II transport via ABC system periplasm I, encoded by CLOINNGCF_964249895_03435.
- ATP [cytosol] + H2O [cytosol] + Potassium [periplasm] => ADP [cytosol] + H+ [cytosol] + Potassium [cytosol] + Phosphate [cytosol]. Potassium ABC transporter (periplasm) (EC 3.6.3.10, 3.6.3.12), encoded by CLOINNGCF_964249895_07195 or CLOINNGCF_964249895_07240 or (CLOINNGCF_964249895_07190 and CLOINNGCF_964249895_07195).
- H+ [periplasm] + Potassium [cytosol] => H+ [cytosol] + Potassium [periplasm]. Potassium transport out via proton antiport (periplasm), encoded by CLOINNGCF_964249895_03050.
- ATP [cytosol] + H2O [cytosol] + Zinc [cytosol] => ADP [cytosol] + H+ [cytosol] + Phosphate [cytosol] + Zinc [periplasm]. Zinc (Zn+2) ABC transporter, efflux (periplasm) (EC 3.6.3.5), encoded by CLOINNGCF_964249895_17155.
- Zinc [periplasm] => Zinc [cytosol]. Zinc transport in via permease (no H+), encoded by CLOINNGCF_964249895_12845.
- ATP [cytosol] + H2O [cytosol] + Zinc [periplasm] => ADP [cytosol] + H+ [cytosol] + Phosphate [cytosol] + Zinc [cytosol]. Zinc (Zn+2) transport via ABC system (periplasm) (EC 3.6.3.5), encoded by CLOINNGCF_964249895_12975 or CLOINNGCF_964249895_18450.
Boundary reactions, extracellular space, both ways: Selenite.

Genes: CLOINNGCF_964249895_18885, CLOINNGCF_964249895_12845, CLOINNGCF_964249895_18920, CLOINNGCF_964249895_03435, CLOINNGCF_964249895_02845, CLOINNGCF_964249895_06790, CLOINNGCF_964249895_14110, CLOINNGCF_964249895_07195, CLOINNGCF_964249895_07240, CLOINNGCF_964249895_07190, CLOINNGCF_964249895_03050, CLOINNGCF_964249895_07580, CLOINNGCF_964249895_18450, CLOINNGCF_964249895_06335, CLOINNGCF_964249895_02020, CLOINNGCF_964249895_08135, CLOINNGCF_964249895_10555, CLOINNGCF_964249895_15690, CLOINNGCF_964249895_17155, CLOINNGCF_964249895_12975

Subsystem: Inorganic Ion Transport and Metabolism